One subsystem of Coprococcus_catus_GD/7_SEED_model (LuisSoares/MMinte), a genome-scale metabolic model of Pseudocoprococcus catus GD/7: 12 reactions and 8 genes.
The model file names no subsystems; reactions are grouped by the subsystem or pathway that their identifiers have in BiGG, VMH, KEGG or MetaCyc, so a group may be only a fragment of its pathway.

- S-Adenosyl-L-methionine + 2-Octaprenyl-6-methoxy-1,4-benzoquinone -> S-Adenosyl-homocysteine + H+ + 2-Octaprenyl-3-methyl-6-methoxy-1,4-benzoquinone in the cytosol_0. rxn03397_c0 (EC 2.1.1.201), encoded by fig|717962.3.peg.71 or fig|717962.3.peg.72.
- H+ + NADPH + 2-Octaprenyl-3-methyl-6-methoxy-1,4-benzoquinone + O2 -> H2O + 2-Octaprenyl-3-methyl-5-hydroxy-6-methoxy-1,4-benzoquinone + NADP in the cytosol_0. 2 Octaprenyl 3 methyl 6 methoxy 1 4 benzoquinone NADPH2 oxygen oxidoreductase (EC 1.14.13.-), encoded by unknown gene.
- 2-Octaprenyl-3-methyl-5-hydroxy-6-methoxy-1,4-benzoquinone + S-Adenosyl-L-methionine -> H+ + Ubiquinone-8 + S-Adenosyl-homocysteine in the cytosol_0. 3-demethylubiquinone-9 3-o-methyltransferase (EC 2.1.1.64), encoded by unknown gene.
- 2-Oxoglutarate + L-Tyrosine <-> L-Glutamate + p-hydroxyphenylpyruvate in the cytosol_0. L-Tyrosine:2-oxoglutarate aminotransferase (EC 2.6.1.1, 2.6.1.5, 2.6.1.57), encoded by (fig|717962.3.peg.271 or fig|717962.3.peg.3064 or fig|717962.3.peg.976 or fig|717962.3.peg.587) or fig|717962.3.peg.3064 or ((fig|717962.3.peg.3065 or RefSeq.717962.3.FP929038.CDS.3233528.3234622.fwd) and unknown gene).
- S-Adenosyl-L-methionine + Demethylphylloquinone -> S-Adenosyl-homocysteine + H+ + Vitamin K1 in the cytosol_0. rxn04674 (EC 2.1.1.163), encoded by fig|717962.3.peg.71 or fig|717962.3.peg.72.
- SHCHC -> H2O + Succinylbenzoate in the cytosol_0. 1R 6R 6 hydroxy 2 succinylcyclohexa 2 4 diene 1 carboxylate hydrolyase 2 succinylbenzoate forming (EC 4.2.1.113), encoded by unknown gene.
- Succinylbenzoate + CoA + ATP -> H+ + Succinylbenzoyl-CoA + PPi + AMP in the cytosol_0. O-Succinylbenzoate:CoA ligase (AMP-forming) (EC 6.2.1.26), encoded by unknown gene.
- S-Adenosyl-L-methionine + 2-Octaprenyl-6-hydroxyphenol -> H+ + 2-Octaprenyl-6-methoxyphenol + S-Adenosyl-homocysteine in the cytosol_0. S adenosyl L methionine 3 all trans octaprenylbenzene 1 2 diol 2 O methyltransferase (EC 2.1.1.222), encoded by unknown gene.
- Chorismate -> 4-Hydroxybenzoate + Pyruvate in the cytosol_0. chorismate pyruvate-lyase (4-hydroxybenzoate-forming) (EC 4.1.3.40), encoded by unknown gene.
- Farnesylfarnesylgeraniol + 4-Hydroxybenzoate -> H+ + 3-Octaprenyl-4-hydroxybenzoate + PPi in the cytosol_0. all trans octaprenyl diphosphate 4 hydroxybenzoate 3 octaprenyltransferase (EC 2.5.1.-, 2.5.1.39), encoded by unknown gene.
- H+ + 3-Octaprenyl-4-hydroxybenzoate -> 2-Octaprenylphenol + CO2 in the cytosol_0. 3 octaprenyl 4 hydroxybenzoate carboxy lyase (EC 4.1.1.-), encoded by unknown gene.
- Chorismate -> Isochorismate in the cytosol_0. Chorismate hydroxymutase (EC 5.4.4.2, 5.4.99.6), encoded by unknown gene.

Genes: fig|717962.3.peg.71, fig|717962.3.peg.72, fig|717962.3.peg.271, fig|717962.3.peg.3064, fig|717962.3.peg.976, fig|717962.3.peg.587, fig|717962.3.peg.3065, RefSeq.717962.3.FP929038.CDS.3233528.3234622.fwd

Subsystem: Ubiquinone and other terpenoid-quinone biosynthesis